Path2Models BMID000000142019: Vitamin B6 metabolism
Organism: Deferribacter desulfuricans (strain DSM 14783 / JCM 11476 / NBRC 101012 / SSM1)
8 reactions and 7 genes.
The model assigns no subsystems; reactions are grouped by the KEGG pathway of their KEGG reaction, so a group may be only a fragment of its pathway. Arrows are two-way because the pipeline did not curate directions.

- H(+) + 2 H2O + pyridoxine 5'-phosphate(2-) + phosphate <=> 3-ammonio-2-oxopropyl phosphate(1-) + 1-deoxy-D-xylulose 5-phosphate(2-) in the intracellular. pyridoxine 5'-phosphate synthase (EC 2.6.99.2), encoded by DEFDS_1034 or MetaCyc_GJ90_1024_MONOMER.
- 2 H(+) + (2S)-2-amino-3-oxo-4-(phosphonatooxy)butanoate <=> 3-ammonio-2-oxopropyl phosphate(1-) + CO(2) in the intracellular. R07406 (EC 1.1.1.262), no gene assigned.
- dioxygen + pyridoxine 5'-phosphate(2-) <=> pyridoxal 5'-phosphate + hydrogen peroxide in the intracellular. Pyridoxine 5-phosphate:oxygen oxidoreductase (EC 1.4.3.5), no gene assigned.
- H2O + 4-(phosphonooxy)-L-threonine <=> 4-hydroxy-L-threonine + phosphate in the intracellular. O-Phospho-4-hydroxy-L-threonine phospho-lyase (adding water) (EC 4.2.3.1), encoded by DEFDS_0090.
- 2 H(+) + NADH(2-) + (2S)-2-amino-3-oxo-4-(phosphonatooxy)butanoate <=> 4-(phosphonooxy)-L-threonine + NAD(+) in the intracellular. NAD-dependent threonine 4-phosphate dehydrogenase (EC 1.1.1.262), encoded by DEFDS_1875 or MetaCyc_GJ90_1868_MONOMER.
- H(+) + NADH(2-) + (R)-3-hydroxy-2-oxo-4-(phosphonatoooxy)butanoate <=> 4-O-phosphonato-D-erythronate(3-) + NAD(+) in the intracellular. 4-phospho-D-erythronate:NAD+ 2-oxidoreductase (EC 1.1.1.290), encoded by MetaCyc_GJ90_850_MONOMER.
- H2O + D-erythrose 4-phosphate(2-) + NAD(+) <=> 2 H(+) + NADH(2-) + 4-O-phosphonato-D-erythronate(3-) in the intracellular. D-erythrose 4-phosphate:NAD+ oxidoreductase (EC 1.2.1.72), encoded by MetaCyc_GJ90_1888_MONOMER.
- 2-oxoglutarate + 4-(phosphonooxy)-L-threonine <=> (R)-3-hydroxy-2-oxo-4-(phosphonatoooxy)butanoate + L-glutamate in the intracellular. O-Phospho-4-hydroxy-L-threonine:2-oxoglutarate aminotransferase (EC 2.6.1.52), no gene assigned.

Genes: DEFDS_0090, DEFDS_1875, MetaCyc_GJ90_1868_MONOMER, DEFDS_1034, MetaCyc_GJ90_1024_MONOMER, MetaCyc_GJ90_850_MONOMER, MetaCyc_GJ90_1888_MONOMER